Alanine, aspartate and glutamate metabolism in an organism or community that the file does not name
Subsystem of Unconfirmed_Organism:___SEED_model (rprops/Ramlibacter--CW), a genome-scale metabolic model of an organism or community that the file does not name. It holds 11 reactions and 15 genes.
The model file names no subsystems; reactions are grouped by the subsystem or pathway that their identifiers have in BiGG, VMH, KEGG or MetaCyc, so a group may be only a fragment of its pathway.

reaction | equation | compartment | EC | gene rule | PMID
S 1 pyrroline 5 carboxylate NAD plus oxidoreductase | 2 H2O + NAD + 1-Pyrroline-5-carboxylate ⇌ NADH + L-Glutamate + H+ | cytosol_0 | 1.5.1.12 | Ga0182890_11013 | -
L-Glutamate:NAD+ oxidoreductase (deaminating) | H2O + NAD + L-Glutamate ⇌ NADH + NH3 + 2-Oxoglutarate + H+ | cytosol_0 | 1.4.1.2, 1.4.1.3, 1.4.1.4 | Ga0182890_11171 | -
L-Glutamate:NADP+ oxidoreductase (deaminating) | H2O + NADP + L-Glutamate ⇌ NADPH + NH3 + 2-Oxoglutarate + H+ | cytosol_0 | 1.4.1.3, 1.4.1.4 | Ga0182890_11171 | -
L-Aspartate:2-oxoglutarate aminotransferase | 2-Oxoglutarate + L-Aspartate ⇌ L-Glutamate + Oxaloacetate | cytosol_0 | 2.6.1.1 | Ga0182890_10984 or Ga0182890_12359 or Ga0182890_11423 | -
Carbon dioxide ammonia ligase ADP forming carbamate phosphorylating | H2O + 2 ATP + CO2 + NH3 ⇌ 2 ADP + Phosphate + 3 H+ + Carbamoylphosphate | cytosol_0 | 6.3.4.16, 6.3.4.16- | Ga0182890_10924 | -
L-Glutamine amidohydrolase | H2O + L-Glutamine → NH3 + L-Glutamate | cytosol_0 | 3.5.1.2, 3.5.1.38, 6.3.5.4 | Ga0182890_11659 | -
L-Aspartic acid:oxygen oxidoreductase (deaminating) | H2O + O2 + L-Aspartate → NH3 + H2O2 + Oxaloacetate | cytosol_0 | 1.4.3.16, 1.4.3.2 | Ga0182890_1232 | -
L-aspartate:L-glutamine amido-ligase (AMP-forming) | H2O + ATP + L-Aspartate + L-Glutamine → PPi + AMP + L-Glutamate + 2 H+ + L-Asparagine | cytosol_0 | 6.3.5.4 | Ga0182890_108249 or Ga0182890_1154 or Ga0182890_107144 or Ga0182890_108240 | -
L-Asparagine amidohydrolase | H2O + L-Asparagine → NH3 + L-Aspartate | cytosol_0 | 3.5.1.1, 3.5.1.38 | Ga0182890_106630 | -
L-Citrulline:L-aspartate ligase (AMP-forming) | ATP + L-Aspartate + Citrulline ⇌ PPi + AMP + 2 H+ + L-Argininosuccinate | cytosol_0 | 6.3.4.5 | Ga0182890_108118 | -
2 Nomega L argininosuccinate arginine lyase fumarate forming | L-Argininosuccinate ⇌ L-Arginine + Fumarate | cytosol_0 | 4.3.2.1 | Ga0182890_108124 | -

Genes: Ga0182890_1232, Ga0182890_108249, Ga0182890_1154, Ga0182890_107144, Ga0182890_108240, Ga0182890_108124, Ga0182890_11013, Ga0182890_11171, Ga0182890_10924, Ga0182890_11659, Ga0182890_10984, Ga0182890_12359, Ga0182890_11423, Ga0182890_108118, Ga0182890_106630